ecMouseGEM (ecModels, model): Fatty acid activation (endoplasmic reticular) (part 1 of 7)
Organism: an organism that the file does not name
1094 reactions and 11 genes.

reaction | equation | compartment | EC | gene rule | PMID
(arm) | ATP + CoA + oleate => pmet_MA-R02959 | endoplasmic reticulum | - | Acsbg1 or Acsbg2 or Acsl1 or Acsl3 or Acsl4 or Acsl5 or Acsl6 or Meikin or Slc27a2 | -
(No1) | 4.6296e-05 prot_Q99PU5 [cytosol] + pmet_MA-R02959 [endoplasmic reticulum] => AMP [endoplasmic reticulum] + oleoyl-CoA [endoplasmic reticulum] + PPi [endoplasmic reticulum] | several | - | Acsbg1 | -
(No2) | 4.6296e-05 prot_Q2XU92 [cytosol] + pmet_MA-R02959 [endoplasmic reticulum] => AMP [endoplasmic reticulum] + oleoyl-CoA [endoplasmic reticulum] + PPi [endoplasmic reticulum] | several | - | Acsbg2 | -
(No3) | 4.6296e-05 prot_P41216 [cytosol] + pmet_MA-R02959 [endoplasmic reticulum] => AMP [endoplasmic reticulum] + oleoyl-CoA [endoplasmic reticulum] + PPi [endoplasmic reticulum] | several | - | Acsl1 | -
(No4) | 4.6296e-05 prot_Q9CZW4 [cytosol] + pmet_MA-R02959 [endoplasmic reticulum] => AMP [endoplasmic reticulum] + oleoyl-CoA [endoplasmic reticulum] + PPi [endoplasmic reticulum] | several | - | Acsl3 | -
(No5) | 4.6296e-05 prot_Q9QUJ7 [cytosol] + pmet_MA-R02959 [endoplasmic reticulum] => AMP [endoplasmic reticulum] + oleoyl-CoA [endoplasmic reticulum] + PPi [endoplasmic reticulum] | several | - | Acsl4 | -
(No6) | 4.6296e-05 prot_Q8JZR0 [cytosol] + pmet_MA-R02959 [endoplasmic reticulum] => AMP [endoplasmic reticulum] + oleoyl-CoA [endoplasmic reticulum] + PPi [endoplasmic reticulum] | several | - | Acsl5 | -
(No7) | 4.6296e-05 prot_Q91WC3 [cytosol] + pmet_MA-R02959 [endoplasmic reticulum] => AMP [endoplasmic reticulum] + oleoyl-CoA [endoplasmic reticulum] + PPi [endoplasmic reticulum] | several | - | Acsl6 | -
(No8) | 4.6296e-05 prot_Q5F2C3 [cytosol] + pmet_MA-R02959 [endoplasmic reticulum] => AMP [endoplasmic reticulum] + oleoyl-CoA [endoplasmic reticulum] + PPi [endoplasmic reticulum] | several | - | Meikin | -
(No9) | 4.6296e-05 prot_O35488 [cytosol] + pmet_MA-R02959 [endoplasmic reticulum] => AMP [endoplasmic reticulum] + oleoyl-CoA [endoplasmic reticulum] + PPi [endoplasmic reticulum] | several | - | Slc27a2 | -
(arm) | AMP + lauroyl-CoA + PPi => pmet_MA-R02942 | endoplasmic reticulum | - | Acsbg1 or Acsbg2 or Acsl1 or Acsl3 or Acsl4 or Acsl5 or Acsl6 or Meikin or Slc27a2 | -
(No1) | 4.6296e-05 prot_Q99PU5 [cytosol] + pmet_MA-R02942 [endoplasmic reticulum] => ATP [endoplasmic reticulum] + CoA [endoplasmic reticulum] + lauric acid [endoplasmic reticulum] | several | - | Acsbg1 | -
(reversible) (arm) | ATP + CoA + lauric acid => pmet_MA-R02942_REV | endoplasmic reticulum | - | Acsbg1 or Acsbg2 or Acsl1 or Acsl3 or Acsl4 or Acsl5 or Acsl6 or Meikin or Slc27a2 | -
(reversible) (No1) | 4.6296e-05 prot_Q99PU5 [cytosol] + pmet_MA-R02942_REV [endoplasmic reticulum] => AMP [endoplasmic reticulum] + lauroyl-CoA [endoplasmic reticulum] + PPi [endoplasmic reticulum] | several | - | Acsbg1 | -
(reversible) (No2) | 4.6296e-05 prot_Q2XU92 [cytosol] + pmet_MA-R02942_REV [endoplasmic reticulum] => AMP [endoplasmic reticulum] + lauroyl-CoA [endoplasmic reticulum] + PPi [endoplasmic reticulum] | several | - | Acsbg2 | -
(reversible) (No3) | 4.6296e-05 prot_P41216 [cytosol] + pmet_MA-R02942_REV [endoplasmic reticulum] => AMP [endoplasmic reticulum] + lauroyl-CoA [endoplasmic reticulum] + PPi [endoplasmic reticulum] | several | - | Acsl1 | -
(reversible) (No4) | 4.6296e-05 prot_Q9CZW4 [cytosol] + pmet_MA-R02942_REV [endoplasmic reticulum] => AMP [endoplasmic reticulum] + lauroyl-CoA [endoplasmic reticulum] + PPi [endoplasmic reticulum] | several | - | Acsl3 | -
(reversible) (No5) | 4.6296e-05 prot_Q9QUJ7 [cytosol] + pmet_MA-R02942_REV [endoplasmic reticulum] => AMP [endoplasmic reticulum] + lauroyl-CoA [endoplasmic reticulum] + PPi [endoplasmic reticulum] | several | - | Acsl4 | -
(reversible) (No6) | 4.6296e-05 prot_Q8JZR0 [cytosol] + pmet_MA-R02942_REV [endoplasmic reticulum] => AMP [endoplasmic reticulum] + lauroyl-CoA [endoplasmic reticulum] + PPi [endoplasmic reticulum] | several | - | Acsl5 | -
(reversible) (No7) | 4.6296e-05 prot_Q91WC3 [cytosol] + pmet_MA-R02942_REV [endoplasmic reticulum] => AMP [endoplasmic reticulum] + lauroyl-CoA [endoplasmic reticulum] + PPi [endoplasmic reticulum] | several | - | Acsl6 | -
(reversible) (No8) | 4.6296e-05 prot_Q5F2C3 [cytosol] + pmet_MA-R02942_REV [endoplasmic reticulum] => AMP [endoplasmic reticulum] + lauroyl-CoA [endoplasmic reticulum] + PPi [endoplasmic reticulum] | several | - | Meikin | -
(reversible) (No9) | 4.6296e-05 prot_O35488 [cytosol] + pmet_MA-R02942_REV [endoplasmic reticulum] => AMP [endoplasmic reticulum] + lauroyl-CoA [endoplasmic reticulum] + PPi [endoplasmic reticulum] | several | - | Slc27a2 | -
(No2) | 4.6296e-05 prot_Q2XU92 [cytosol] + pmet_MA-R02942 [endoplasmic reticulum] => ATP [endoplasmic reticulum] + CoA [endoplasmic reticulum] + lauric acid [endoplasmic reticulum] | several | - | Acsbg2 | -
(No3) | 4.6296e-05 prot_P41216 [cytosol] + pmet_MA-R02942 [endoplasmic reticulum] => ATP [endoplasmic reticulum] + CoA [endoplasmic reticulum] + lauric acid [endoplasmic reticulum] | several | - | Acsl1 | -
(No4) | 4.6296e-05 prot_Q9CZW4 [cytosol] + pmet_MA-R02942 [endoplasmic reticulum] => ATP [endoplasmic reticulum] + CoA [endoplasmic reticulum] + lauric acid [endoplasmic reticulum] | several | - | Acsl3 | -
(No5) | 4.6296e-05 prot_Q9QUJ7 [cytosol] + pmet_MA-R02942 [endoplasmic reticulum] => ATP [endoplasmic reticulum] + CoA [endoplasmic reticulum] + lauric acid [endoplasmic reticulum] | several | - | Acsl4 | -
(No6) | 4.6296e-05 prot_Q8JZR0 [cytosol] + pmet_MA-R02942 [endoplasmic reticulum] => ATP [endoplasmic reticulum] + CoA [endoplasmic reticulum] + lauric acid [endoplasmic reticulum] | several | - | Acsl5 | -
(No7) | 4.6296e-05 prot_Q91WC3 [cytosol] + pmet_MA-R02942 [endoplasmic reticulum] => ATP [endoplasmic reticulum] + CoA [endoplasmic reticulum] + lauric acid [endoplasmic reticulum] | several | - | Acsl6 | -
(No8) | 4.6296e-05 prot_Q5F2C3 [cytosol] + pmet_MA-R02942 [endoplasmic reticulum] => ATP [endoplasmic reticulum] + CoA [endoplasmic reticulum] + lauric acid [endoplasmic reticulum] | several | - | Meikin | -
(No9) | 4.6296e-05 prot_O35488 [cytosol] + pmet_MA-R02942 [endoplasmic reticulum] => ATP [endoplasmic reticulum] + CoA [endoplasmic reticulum] + lauric acid [endoplasmic reticulum] | several | - | Slc27a2 | -
(arm) | AMP + PPi + tridecanoyl-CoA => pmet_MA-R02943 | endoplasmic reticulum | - | Acsbg1 or Acsbg2 or Acsl1 or Acsl3 or Acsl4 or Acsl5 or Acsl6 or Meikin or Slc27a2 | -
(No1) | 4.6296e-05 prot_Q99PU5 [cytosol] + pmet_MA-R02943 [endoplasmic reticulum] => ATP [endoplasmic reticulum] + CoA [endoplasmic reticulum] + tridecylic acid [endoplasmic reticulum] | several | - | Acsbg1 | -
(reversible) (arm) | ATP + CoA + tridecylic acid => pmet_MA-R02943_REV | endoplasmic reticulum | - | Acsbg1 or Acsbg2 or Acsl1 or Acsl3 or Acsl4 or Acsl5 or Acsl6 or Meikin or Slc27a2 | -
(reversible) (No1) | 4.6296e-05 prot_Q99PU5 [cytosol] + pmet_MA-R02943_REV [endoplasmic reticulum] => AMP [endoplasmic reticulum] + PPi [endoplasmic reticulum] + tridecanoyl-CoA [endoplasmic reticulum] | several | - | Acsbg1 | -
(reversible) (No2) | 4.6296e-05 prot_Q2XU92 [cytosol] + pmet_MA-R02943_REV [endoplasmic reticulum] => AMP [endoplasmic reticulum] + PPi [endoplasmic reticulum] + tridecanoyl-CoA [endoplasmic reticulum] | several | - | Acsbg2 | -
(reversible) (No3) | 4.6296e-05 prot_P41216 [cytosol] + pmet_MA-R02943_REV [endoplasmic reticulum] => AMP [endoplasmic reticulum] + PPi [endoplasmic reticulum] + tridecanoyl-CoA [endoplasmic reticulum] | several | - | Acsl1 | -
(reversible) (No4) | 4.6296e-05 prot_Q9CZW4 [cytosol] + pmet_MA-R02943_REV [endoplasmic reticulum] => AMP [endoplasmic reticulum] + PPi [endoplasmic reticulum] + tridecanoyl-CoA [endoplasmic reticulum] | several | - | Acsl3 | -
(reversible) (No5) | 4.6296e-05 prot_Q9QUJ7 [cytosol] + pmet_MA-R02943_REV [endoplasmic reticulum] => AMP [endoplasmic reticulum] + PPi [endoplasmic reticulum] + tridecanoyl-CoA [endoplasmic reticulum] | several | - | Acsl4 | -
(reversible) (No6) | 4.6296e-05 prot_Q8JZR0 [cytosol] + pmet_MA-R02943_REV [endoplasmic reticulum] => AMP [endoplasmic reticulum] + PPi [endoplasmic reticulum] + tridecanoyl-CoA [endoplasmic reticulum] | several | - | Acsl5 | -
(reversible) (No7) | 4.6296e-05 prot_Q91WC3 [cytosol] + pmet_MA-R02943_REV [endoplasmic reticulum] => AMP [endoplasmic reticulum] + PPi [endoplasmic reticulum] + tridecanoyl-CoA [endoplasmic reticulum] | several | - | Acsl6 | -
(reversible) (No8) | 4.6296e-05 prot_Q5F2C3 [cytosol] + pmet_MA-R02943_REV [endoplasmic reticulum] => AMP [endoplasmic reticulum] + PPi [endoplasmic reticulum] + tridecanoyl-CoA [endoplasmic reticulum] | several | - | Meikin | -
(reversible) (No9) | 4.6296e-05 prot_O35488 [cytosol] + pmet_MA-R02943_REV [endoplasmic reticulum] => AMP [endoplasmic reticulum] + PPi [endoplasmic reticulum] + tridecanoyl-CoA [endoplasmic reticulum] | several | - | Slc27a2 | -
(No2) | 4.6296e-05 prot_Q2XU92 [cytosol] + pmet_MA-R02943 [endoplasmic reticulum] => ATP [endoplasmic reticulum] + CoA [endoplasmic reticulum] + tridecylic acid [endoplasmic reticulum] | several | - | Acsbg2 | -
(No3) | 4.6296e-05 prot_P41216 [cytosol] + pmet_MA-R02943 [endoplasmic reticulum] => ATP [endoplasmic reticulum] + CoA [endoplasmic reticulum] + tridecylic acid [endoplasmic reticulum] | several | - | Acsl1 | -
(No4) | 4.6296e-05 prot_Q9CZW4 [cytosol] + pmet_MA-R02943 [endoplasmic reticulum] => ATP [endoplasmic reticulum] + CoA [endoplasmic reticulum] + tridecylic acid [endoplasmic reticulum] | several | - | Acsl3 | -
(No5) | 4.6296e-05 prot_Q9QUJ7 [cytosol] + pmet_MA-R02943 [endoplasmic reticulum] => ATP [endoplasmic reticulum] + CoA [endoplasmic reticulum] + tridecylic acid [endoplasmic reticulum] | several | - | Acsl4 | -
(No6) | 4.6296e-05 prot_Q8JZR0 [cytosol] + pmet_MA-R02943 [endoplasmic reticulum] => ATP [endoplasmic reticulum] + CoA [endoplasmic reticulum] + tridecylic acid [endoplasmic reticulum] | several | - | Acsl5 | -
(No7) | 4.6296e-05 prot_Q91WC3 [cytosol] + pmet_MA-R02943 [endoplasmic reticulum] => ATP [endoplasmic reticulum] + CoA [endoplasmic reticulum] + tridecylic acid [endoplasmic reticulum] | several | - | Acsl6 | -
(No8) | 4.6296e-05 prot_Q5F2C3 [cytosol] + pmet_MA-R02943 [endoplasmic reticulum] => ATP [endoplasmic reticulum] + CoA [endoplasmic reticulum] + tridecylic acid [endoplasmic reticulum] | several | - | Meikin | -
(No9) | 4.6296e-05 prot_O35488 [cytosol] + pmet_MA-R02943 [endoplasmic reticulum] => ATP [endoplasmic reticulum] + CoA [endoplasmic reticulum] + tridecylic acid [endoplasmic reticulum] | several | - | Slc27a2 | -
(arm) | AMP + myristoyl-CoA + PPi => pmet_MA-R02944 | endoplasmic reticulum | - | Acsbg1 or Acsbg2 or Acsl1 or Acsl3 or Acsl4 or Acsl5 or Acsl6 or Meikin or Slc27a2 | -
(No1) | 4.6296e-05 prot_Q99PU5 [cytosol] + pmet_MA-R02944 [endoplasmic reticulum] => ATP [endoplasmic reticulum] + CoA [endoplasmic reticulum] + myristic acid [endoplasmic reticulum] | several | - | Acsbg1 | -
(reversible) (arm) | ATP + CoA + myristic acid => pmet_MA-R02944_REV | endoplasmic reticulum | - | Acsbg1 or Acsbg2 or Acsl1 or Acsl3 or Acsl4 or Acsl5 or Acsl6 or Meikin or Slc27a2 | -
(reversible) (No1) | 4.6296e-05 prot_Q99PU5 [cytosol] + pmet_MA-R02944_REV [endoplasmic reticulum] => AMP [endoplasmic reticulum] + myristoyl-CoA [endoplasmic reticulum] + PPi [endoplasmic reticulum] | several | - | Acsbg1 | -
(reversible) (No2) | 4.6296e-05 prot_Q2XU92 [cytosol] + pmet_MA-R02944_REV [endoplasmic reticulum] => AMP [endoplasmic reticulum] + myristoyl-CoA [endoplasmic reticulum] + PPi [endoplasmic reticulum] | several | - | Acsbg2 | -
(reversible) (No3) | 4.6296e-05 prot_P41216 [cytosol] + pmet_MA-R02944_REV [endoplasmic reticulum] => AMP [endoplasmic reticulum] + myristoyl-CoA [endoplasmic reticulum] + PPi [endoplasmic reticulum] | several | - | Acsl1 | -
(reversible) (No4) | 4.6296e-05 prot_Q9CZW4 [cytosol] + pmet_MA-R02944_REV [endoplasmic reticulum] => AMP [endoplasmic reticulum] + myristoyl-CoA [endoplasmic reticulum] + PPi [endoplasmic reticulum] | several | - | Acsl3 | -
(reversible) (No5) | 4.6296e-05 prot_Q9QUJ7 [cytosol] + pmet_MA-R02944_REV [endoplasmic reticulum] => AMP [endoplasmic reticulum] + myristoyl-CoA [endoplasmic reticulum] + PPi [endoplasmic reticulum] | several | - | Acsl4 | -
(reversible) (No6) | 4.6296e-05 prot_Q8JZR0 [cytosol] + pmet_MA-R02944_REV [endoplasmic reticulum] => AMP [endoplasmic reticulum] + myristoyl-CoA [endoplasmic reticulum] + PPi [endoplasmic reticulum] | several | - | Acsl5 | -
(reversible) (No7) | 4.6296e-05 prot_Q91WC3 [cytosol] + pmet_MA-R02944_REV [endoplasmic reticulum] => AMP [endoplasmic reticulum] + myristoyl-CoA [endoplasmic reticulum] + PPi [endoplasmic reticulum] | several | - | Acsl6 | -
(reversible) (No8) | 4.6296e-05 prot_Q5F2C3 [cytosol] + pmet_MA-R02944_REV [endoplasmic reticulum] => AMP [endoplasmic reticulum] + myristoyl-CoA [endoplasmic reticulum] + PPi [endoplasmic reticulum] | several | - | Meikin | -
(reversible) (No9) | 4.6296e-05 prot_O35488 [cytosol] + pmet_MA-R02944_REV [endoplasmic reticulum] => AMP [endoplasmic reticulum] + myristoyl-CoA [endoplasmic reticulum] + PPi [endoplasmic reticulum] | several | - | Slc27a2 | -
(No2) | 4.6296e-05 prot_Q2XU92 [cytosol] + pmet_MA-R02944 [endoplasmic reticulum] => ATP [endoplasmic reticulum] + CoA [endoplasmic reticulum] + myristic acid [endoplasmic reticulum] | several | - | Acsbg2 | -
(No3) | 4.6296e-05 prot_P41216 [cytosol] + pmet_MA-R02944 [endoplasmic reticulum] => ATP [endoplasmic reticulum] + CoA [endoplasmic reticulum] + myristic acid [endoplasmic reticulum] | several | - | Acsl1 | -
(No4) | 4.6296e-05 prot_Q9CZW4 [cytosol] + pmet_MA-R02944 [endoplasmic reticulum] => ATP [endoplasmic reticulum] + CoA [endoplasmic reticulum] + myristic acid [endoplasmic reticulum] | several | - | Acsl3 | -
(No5) | 4.6296e-05 prot_Q9QUJ7 [cytosol] + pmet_MA-R02944 [endoplasmic reticulum] => ATP [endoplasmic reticulum] + CoA [endoplasmic reticulum] + myristic acid [endoplasmic reticulum] | several | - | Acsl4 | -
(No6) | 4.6296e-05 prot_Q8JZR0 [cytosol] + pmet_MA-R02944 [endoplasmic reticulum] => ATP [endoplasmic reticulum] + CoA [endoplasmic reticulum] + myristic acid [endoplasmic reticulum] | several | - | Acsl5 | -
(No7) | 4.6296e-05 prot_Q91WC3 [cytosol] + pmet_MA-R02944 [endoplasmic reticulum] => ATP [endoplasmic reticulum] + CoA [endoplasmic reticulum] + myristic acid [endoplasmic reticulum] | several | - | Acsl6 | -
(No8) | 4.6296e-05 prot_Q5F2C3 [cytosol] + pmet_MA-R02944 [endoplasmic reticulum] => ATP [endoplasmic reticulum] + CoA [endoplasmic reticulum] + myristic acid [endoplasmic reticulum] | several | - | Meikin | -
(No9) | 4.6296e-05 prot_O35488 [cytosol] + pmet_MA-R02944 [endoplasmic reticulum] => ATP [endoplasmic reticulum] + CoA [endoplasmic reticulum] + myristic acid [endoplasmic reticulum] | several | - | Slc27a2 | -
(arm) | 5-tetradecenoyl-CoA + AMP + PPi => pmet_MA-R02945 | endoplasmic reticulum | - | Acsbg1 or Acsbg2 or Acsl1 or Acsl3 or Acsl4 or Acsl5 or Acsl6 or Meikin or Slc27a2 | -
(No1) | 4.6296e-05 prot_Q99PU5 [cytosol] + pmet_MA-R02945 [endoplasmic reticulum] => ATP [endoplasmic reticulum] + CoA [endoplasmic reticulum] + physeteric acid [endoplasmic reticulum] | several | - | Acsbg1 | -
(reversible) (arm) | ATP + CoA + physeteric acid => pmet_MA-R02945_REV | endoplasmic reticulum | - | Acsbg1 or Acsbg2 or Acsl1 or Acsl3 or Acsl4 or Acsl5 or Acsl6 or Meikin or Slc27a2 | -
(reversible) (No1) | 4.6296e-05 prot_Q99PU5 [cytosol] + pmet_MA-R02945_REV [endoplasmic reticulum] => 5-tetradecenoyl-CoA [endoplasmic reticulum] + AMP [endoplasmic reticulum] + PPi [endoplasmic reticulum] | several | - | Acsbg1 | -
(reversible) (No2) | 4.6296e-05 prot_Q2XU92 [cytosol] + pmet_MA-R02945_REV [endoplasmic reticulum] => 5-tetradecenoyl-CoA [endoplasmic reticulum] + AMP [endoplasmic reticulum] + PPi [endoplasmic reticulum] | several | - | Acsbg2 | -
(reversible) (No3) | 4.6296e-05 prot_P41216 [cytosol] + pmet_MA-R02945_REV [endoplasmic reticulum] => 5-tetradecenoyl-CoA [endoplasmic reticulum] + AMP [endoplasmic reticulum] + PPi [endoplasmic reticulum] | several | - | Acsl1 | -
(reversible) (No4) | 4.6296e-05 prot_Q9CZW4 [cytosol] + pmet_MA-R02945_REV [endoplasmic reticulum] => 5-tetradecenoyl-CoA [endoplasmic reticulum] + AMP [endoplasmic reticulum] + PPi [endoplasmic reticulum] | several | - | Acsl3 | -
(reversible) (No5) | 4.6296e-05 prot_Q9QUJ7 [cytosol] + pmet_MA-R02945_REV [endoplasmic reticulum] => 5-tetradecenoyl-CoA [endoplasmic reticulum] + AMP [endoplasmic reticulum] + PPi [endoplasmic reticulum] | several | - | Acsl4 | -
(reversible) (No6) | 4.6296e-05 prot_Q8JZR0 [cytosol] + pmet_MA-R02945_REV [endoplasmic reticulum] => 5-tetradecenoyl-CoA [endoplasmic reticulum] + AMP [endoplasmic reticulum] + PPi [endoplasmic reticulum] | several | - | Acsl5 | -
(reversible) (No7) | 4.6296e-05 prot_Q91WC3 [cytosol] + pmet_MA-R02945_REV [endoplasmic reticulum] => 5-tetradecenoyl-CoA [endoplasmic reticulum] + AMP [endoplasmic reticulum] + PPi [endoplasmic reticulum] | several | - | Acsl6 | -
(reversible) (No8) | 4.6296e-05 prot_Q5F2C3 [cytosol] + pmet_MA-R02945_REV [endoplasmic reticulum] => 5-tetradecenoyl-CoA [endoplasmic reticulum] + AMP [endoplasmic reticulum] + PPi [endoplasmic reticulum] | several | - | Meikin | -
(reversible) (No9) | 4.6296e-05 prot_O35488 [cytosol] + pmet_MA-R02945_REV [endoplasmic reticulum] => 5-tetradecenoyl-CoA [endoplasmic reticulum] + AMP [endoplasmic reticulum] + PPi [endoplasmic reticulum] | several | - | Slc27a2 | -
(No2) | 4.6296e-05 prot_Q2XU92 [cytosol] + pmet_MA-R02945 [endoplasmic reticulum] => ATP [endoplasmic reticulum] + CoA [endoplasmic reticulum] + physeteric acid [endoplasmic reticulum] | several | - | Acsbg2 | -
(No3) | 4.6296e-05 prot_P41216 [cytosol] + pmet_MA-R02945 [endoplasmic reticulum] => ATP [endoplasmic reticulum] + CoA [endoplasmic reticulum] + physeteric acid [endoplasmic reticulum] | several | - | Acsl1 | -
(No4) | 4.6296e-05 prot_Q9CZW4 [cytosol] + pmet_MA-R02945 [endoplasmic reticulum] => ATP [endoplasmic reticulum] + CoA [endoplasmic reticulum] + physeteric acid [endoplasmic reticulum] | several | - | Acsl3 | -
(No5) | 4.6296e-05 prot_Q9QUJ7 [cytosol] + pmet_MA-R02945 [endoplasmic reticulum] => ATP [endoplasmic reticulum] + CoA [endoplasmic reticulum] + physeteric acid [endoplasmic reticulum] | several | - | Acsl4 | -
(No6) | 4.6296e-05 prot_Q8JZR0 [cytosol] + pmet_MA-R02945 [endoplasmic reticulum] => ATP [endoplasmic reticulum] + CoA [endoplasmic reticulum] + physeteric acid [endoplasmic reticulum] | several | - | Acsl5 | -
(No7) | 4.6296e-05 prot_Q91WC3 [cytosol] + pmet_MA-R02945 [endoplasmic reticulum] => ATP [endoplasmic reticulum] + CoA [endoplasmic reticulum] + physeteric acid [endoplasmic reticulum] | several | - | Acsl6 | -
(No8) | 4.6296e-05 prot_Q5F2C3 [cytosol] + pmet_MA-R02945 [endoplasmic reticulum] => ATP [endoplasmic reticulum] + CoA [endoplasmic reticulum] + physeteric acid [endoplasmic reticulum] | several | - | Meikin | -
(No9) | 4.6296e-05 prot_O35488 [cytosol] + pmet_MA-R02945 [endoplasmic reticulum] => ATP [endoplasmic reticulum] + CoA [endoplasmic reticulum] + physeteric acid [endoplasmic reticulum] | several | - | Slc27a2 | -
(arm) | (9E)-tetradecenoic acid + ATP + CoA => pmet_MA-R02946 | endoplasmic reticulum | - | Acsbg1 or Acsbg2 or Acsl1 or Acsl3 or Acsl4 or Acsl5 or Acsl6 or Meikin or Slc27a2 | -
(No1) | 4.6296e-05 prot_Q99PU5 [cytosol] + pmet_MA-R02946 [endoplasmic reticulum] => (9E)-tetradecenoyl-CoA [endoplasmic reticulum] + AMP [endoplasmic reticulum] + PPi [endoplasmic reticulum] | several | - | Acsbg1 | -
(reversible) (arm) | (9E)-tetradecenoyl-CoA + AMP + PPi => pmet_MA-R02946_REV | endoplasmic reticulum | - | Acsbg1 or Acsbg2 or Acsl1 or Acsl3 or Acsl4 or Acsl5 or Acsl6 or Meikin or Slc27a2 | -
(reversible) (No1) | 4.6296e-05 prot_Q99PU5 [cytosol] + pmet_MA-R02946_REV [endoplasmic reticulum] => (9E)-tetradecenoic acid [endoplasmic reticulum] + ATP [endoplasmic reticulum] + CoA [endoplasmic reticulum] | several | - | Acsbg1 | -
(reversible) (No2) | 4.6296e-05 prot_Q2XU92 [cytosol] + pmet_MA-R02946_REV [endoplasmic reticulum] => (9E)-tetradecenoic acid [endoplasmic reticulum] + ATP [endoplasmic reticulum] + CoA [endoplasmic reticulum] | several | - | Acsbg2 | -
(reversible) (No3) | 4.6296e-05 prot_P41216 [cytosol] + pmet_MA-R02946_REV [endoplasmic reticulum] => (9E)-tetradecenoic acid [endoplasmic reticulum] + ATP [endoplasmic reticulum] + CoA [endoplasmic reticulum] | several | - | Acsl1 | -
(reversible) (No4) | 4.6296e-05 prot_Q9CZW4 [cytosol] + pmet_MA-R02946_REV [endoplasmic reticulum] => (9E)-tetradecenoic acid [endoplasmic reticulum] + ATP [endoplasmic reticulum] + CoA [endoplasmic reticulum] | several | - | Acsl3 | -
(reversible) (No5) | 4.6296e-05 prot_Q9QUJ7 [cytosol] + pmet_MA-R02946_REV [endoplasmic reticulum] => (9E)-tetradecenoic acid [endoplasmic reticulum] + ATP [endoplasmic reticulum] + CoA [endoplasmic reticulum] | several | - | Acsl4 | -
(reversible) (No6) | 4.6296e-05 prot_Q8JZR0 [cytosol] + pmet_MA-R02946_REV [endoplasmic reticulum] => (9E)-tetradecenoic acid [endoplasmic reticulum] + ATP [endoplasmic reticulum] + CoA [endoplasmic reticulum] | several | - | Acsl5 | -
(reversible) (No7) | 4.6296e-05 prot_Q91WC3 [cytosol] + pmet_MA-R02946_REV [endoplasmic reticulum] => (9E)-tetradecenoic acid [endoplasmic reticulum] + ATP [endoplasmic reticulum] + CoA [endoplasmic reticulum] | several | - | Acsl6 | -
(reversible) (No8) | 4.6296e-05 prot_Q5F2C3 [cytosol] + pmet_MA-R02946_REV [endoplasmic reticulum] => (9E)-tetradecenoic acid [endoplasmic reticulum] + ATP [endoplasmic reticulum] + CoA [endoplasmic reticulum] | several | - | Meikin | -
(reversible) (No9) | 4.6296e-05 prot_O35488 [cytosol] + pmet_MA-R02946_REV [endoplasmic reticulum] => (9E)-tetradecenoic acid [endoplasmic reticulum] + ATP [endoplasmic reticulum] + CoA [endoplasmic reticulum] | several | - | Slc27a2 | -
(No2) | 4.6296e-05 prot_Q2XU92 [cytosol] + pmet_MA-R02946 [endoplasmic reticulum] => (9E)-tetradecenoyl-CoA [endoplasmic reticulum] + AMP [endoplasmic reticulum] + PPi [endoplasmic reticulum] | several | - | Acsbg2 | -
(No3) | 4.6296e-05 prot_P41216 [cytosol] + pmet_MA-R02946 [endoplasmic reticulum] => (9E)-tetradecenoyl-CoA [endoplasmic reticulum] + AMP [endoplasmic reticulum] + PPi [endoplasmic reticulum] | several | - | Acsl1 | -
(No4) | 4.6296e-05 prot_Q9CZW4 [cytosol] + pmet_MA-R02946 [endoplasmic reticulum] => (9E)-tetradecenoyl-CoA [endoplasmic reticulum] + AMP [endoplasmic reticulum] + PPi [endoplasmic reticulum] | several | - | Acsl3 | -
(No5) | 4.6296e-05 prot_Q9QUJ7 [cytosol] + pmet_MA-R02946 [endoplasmic reticulum] => (9E)-tetradecenoyl-CoA [endoplasmic reticulum] + AMP [endoplasmic reticulum] + PPi [endoplasmic reticulum] | several | - | Acsl4 | -
(No6) | 4.6296e-05 prot_Q8JZR0 [cytosol] + pmet_MA-R02946 [endoplasmic reticulum] => (9E)-tetradecenoyl-CoA [endoplasmic reticulum] + AMP [endoplasmic reticulum] + PPi [endoplasmic reticulum] | several | - | Acsl5 | -
(No7) | 4.6296e-05 prot_Q91WC3 [cytosol] + pmet_MA-R02946 [endoplasmic reticulum] => (9E)-tetradecenoyl-CoA [endoplasmic reticulum] + AMP [endoplasmic reticulum] + PPi [endoplasmic reticulum] | several | - | Acsl6 | -
(No8) | 4.6296e-05 prot_Q5F2C3 [cytosol] + pmet_MA-R02946 [endoplasmic reticulum] => (9E)-tetradecenoyl-CoA [endoplasmic reticulum] + AMP [endoplasmic reticulum] + PPi [endoplasmic reticulum] | several | - | Meikin | -
(No9) | 4.6296e-05 prot_O35488 [cytosol] + pmet_MA-R02946 [endoplasmic reticulum] => (9E)-tetradecenoyl-CoA [endoplasmic reticulum] + AMP [endoplasmic reticulum] + PPi [endoplasmic reticulum] | several | - | Slc27a2 | -
(arm) | (7Z)-tetradecenoic acid + ATP + CoA => pmet_MA-R02947 | endoplasmic reticulum | - | Acsbg1 or Acsbg2 or Acsl1 or Acsl3 or Acsl4 or Acsl5 or Acsl6 or Meikin or Slc27a2 | -
(No1) | 4.6296e-05 prot_Q99PU5 [cytosol] + pmet_MA-R02947 [endoplasmic reticulum] => (7Z)-tetradecenoyl-CoA [endoplasmic reticulum] + AMP [endoplasmic reticulum] + PPi [endoplasmic reticulum] | several | - | Acsbg1 | -
(reversible) (arm) | (7Z)-tetradecenoyl-CoA + AMP + PPi => pmet_MA-R02947_REV | endoplasmic reticulum | - | Acsbg1 or Acsbg2 or Acsl1 or Acsl3 or Acsl4 or Acsl5 or Acsl6 or Meikin or Slc27a2 | -
(reversible) (No1) | 4.6296e-05 prot_Q99PU5 [cytosol] + pmet_MA-R02947_REV [endoplasmic reticulum] => (7Z)-tetradecenoic acid [endoplasmic reticulum] + ATP [endoplasmic reticulum] + CoA [endoplasmic reticulum] | several | - | Acsbg1 | -
(reversible) (No2) | 4.6296e-05 prot_Q2XU92 [cytosol] + pmet_MA-R02947_REV [endoplasmic reticulum] => (7Z)-tetradecenoic acid [endoplasmic reticulum] + ATP [endoplasmic reticulum] + CoA [endoplasmic reticulum] | several | - | Acsbg2 | -
(reversible) (No3) | 4.6296e-05 prot_P41216 [cytosol] + pmet_MA-R02947_REV [endoplasmic reticulum] => (7Z)-tetradecenoic acid [endoplasmic reticulum] + ATP [endoplasmic reticulum] + CoA [endoplasmic reticulum] | several | - | Acsl1 | -
(reversible) (No4) | 4.6296e-05 prot_Q9CZW4 [cytosol] + pmet_MA-R02947_REV [endoplasmic reticulum] => (7Z)-tetradecenoic acid [endoplasmic reticulum] + ATP [endoplasmic reticulum] + CoA [endoplasmic reticulum] | several | - | Acsl3 | -
(reversible) (No5) | 4.6296e-05 prot_Q9QUJ7 [cytosol] + pmet_MA-R02947_REV [endoplasmic reticulum] => (7Z)-tetradecenoic acid [endoplasmic reticulum] + ATP [endoplasmic reticulum] + CoA [endoplasmic reticulum] | several | - | Acsl4 | -
(reversible) (No6) | 4.6296e-05 prot_Q8JZR0 [cytosol] + pmet_MA-R02947_REV [endoplasmic reticulum] => (7Z)-tetradecenoic acid [endoplasmic reticulum] + ATP [endoplasmic reticulum] + CoA [endoplasmic reticulum] | several | - | Acsl5 | -
(reversible) (No7) | 4.6296e-05 prot_Q91WC3 [cytosol] + pmet_MA-R02947_REV [endoplasmic reticulum] => (7Z)-tetradecenoic acid [endoplasmic reticulum] + ATP [endoplasmic reticulum] + CoA [endoplasmic reticulum] | several | - | Acsl6 | -
(reversible) (No8) | 4.6296e-05 prot_Q5F2C3 [cytosol] + pmet_MA-R02947_REV [endoplasmic reticulum] => (7Z)-tetradecenoic acid [endoplasmic reticulum] + ATP [endoplasmic reticulum] + CoA [endoplasmic reticulum] | several | - | Meikin | -
(reversible) (No9) | 4.6296e-05 prot_O35488 [cytosol] + pmet_MA-R02947_REV [endoplasmic reticulum] => (7Z)-tetradecenoic acid [endoplasmic reticulum] + ATP [endoplasmic reticulum] + CoA [endoplasmic reticulum] | several | - | Slc27a2 | -
(No2) | 4.6296e-05 prot_Q2XU92 [cytosol] + pmet_MA-R02947 [endoplasmic reticulum] => (7Z)-tetradecenoyl-CoA [endoplasmic reticulum] + AMP [endoplasmic reticulum] + PPi [endoplasmic reticulum] | several | - | Acsbg2 | -
(No3) | 4.6296e-05 prot_P41216 [cytosol] + pmet_MA-R02947 [endoplasmic reticulum] => (7Z)-tetradecenoyl-CoA [endoplasmic reticulum] + AMP [endoplasmic reticulum] + PPi [endoplasmic reticulum] | several | - | Acsl1 | -
(No4) | 4.6296e-05 prot_Q9CZW4 [cytosol] + pmet_MA-R02947 [endoplasmic reticulum] => (7Z)-tetradecenoyl-CoA [endoplasmic reticulum] + AMP [endoplasmic reticulum] + PPi [endoplasmic reticulum] | several | - | Acsl3 | -
(No5) | 4.6296e-05 prot_Q9QUJ7 [cytosol] + pmet_MA-R02947 [endoplasmic reticulum] => (7Z)-tetradecenoyl-CoA [endoplasmic reticulum] + AMP [endoplasmic reticulum] + PPi [endoplasmic reticulum] | several | - | Acsl4 | -
(No6) | 4.6296e-05 prot_Q8JZR0 [cytosol] + pmet_MA-R02947 [endoplasmic reticulum] => (7Z)-tetradecenoyl-CoA [endoplasmic reticulum] + AMP [endoplasmic reticulum] + PPi [endoplasmic reticulum] | several | - | Acsl5 | -
(No7) | 4.6296e-05 prot_Q91WC3 [cytosol] + pmet_MA-R02947 [endoplasmic reticulum] => (7Z)-tetradecenoyl-CoA [endoplasmic reticulum] + AMP [endoplasmic reticulum] + PPi [endoplasmic reticulum] | several | - | Acsl6 | -
(No8) | 4.6296e-05 prot_Q5F2C3 [cytosol] + pmet_MA-R02947 [endoplasmic reticulum] => (7Z)-tetradecenoyl-CoA [endoplasmic reticulum] + AMP [endoplasmic reticulum] + PPi [endoplasmic reticulum] | several | - | Meikin | -
(No9) | 4.6296e-05 prot_O35488 [cytosol] + pmet_MA-R02947 [endoplasmic reticulum] => (7Z)-tetradecenoyl-CoA [endoplasmic reticulum] + AMP [endoplasmic reticulum] + PPi [endoplasmic reticulum] | several | - | Slc27a2 | -
(arm) | AMP + pentadecanoyl-CoA + PPi => pmet_MA-R02948 | endoplasmic reticulum | - | Acsbg1 or Acsbg2 or Acsl1 or Acsl3 or Acsl4 or Acsl5 or Acsl6 or Meikin or Slc27a2 | -
(No1) | 4.6296e-05 prot_Q99PU5 [cytosol] + pmet_MA-R02948 [endoplasmic reticulum] => ATP [endoplasmic reticulum] + CoA [endoplasmic reticulum] + pentadecylic acid [endoplasmic reticulum] | several | - | Acsbg1 | -
(reversible) (arm) | ATP + CoA + pentadecylic acid => pmet_MA-R02948_REV | endoplasmic reticulum | - | Acsbg1 or Acsbg2 or Acsl1 or Acsl3 or Acsl4 or Acsl5 or Acsl6 or Meikin or Slc27a2 | -
(reversible) (No1) | 4.6296e-05 prot_Q99PU5 [cytosol] + pmet_MA-R02948_REV [endoplasmic reticulum] => AMP [endoplasmic reticulum] + pentadecanoyl-CoA [endoplasmic reticulum] + PPi [endoplasmic reticulum] | several | - | Acsbg1 | -
(reversible) (No2) | 4.6296e-05 prot_Q2XU92 [cytosol] + pmet_MA-R02948_REV [endoplasmic reticulum] => AMP [endoplasmic reticulum] + pentadecanoyl-CoA [endoplasmic reticulum] + PPi [endoplasmic reticulum] | several | - | Acsbg2 | -
(reversible) (No3) | 4.6296e-05 prot_P41216 [cytosol] + pmet_MA-R02948_REV [endoplasmic reticulum] => AMP [endoplasmic reticulum] + pentadecanoyl-CoA [endoplasmic reticulum] + PPi [endoplasmic reticulum] | several | - | Acsl1 | -
(reversible) (No4) | 4.6296e-05 prot_Q9CZW4 [cytosol] + pmet_MA-R02948_REV [endoplasmic reticulum] => AMP [endoplasmic reticulum] + pentadecanoyl-CoA [endoplasmic reticulum] + PPi [endoplasmic reticulum] | several | - | Acsl3 | -
(reversible) (No5) | 4.6296e-05 prot_Q9QUJ7 [cytosol] + pmet_MA-R02948_REV [endoplasmic reticulum] => AMP [endoplasmic reticulum] + pentadecanoyl-CoA [endoplasmic reticulum] + PPi [endoplasmic reticulum] | several | - | Acsl4 | -
(reversible) (No6) | 4.6296e-05 prot_Q8JZR0 [cytosol] + pmet_MA-R02948_REV [endoplasmic reticulum] => AMP [endoplasmic reticulum] + pentadecanoyl-CoA [endoplasmic reticulum] + PPi [endoplasmic reticulum] | several | - | Acsl5 | -
(reversible) (No7) | 4.6296e-05 prot_Q91WC3 [cytosol] + pmet_MA-R02948_REV [endoplasmic reticulum] => AMP [endoplasmic reticulum] + pentadecanoyl-CoA [endoplasmic reticulum] + PPi [endoplasmic reticulum] | several | - | Acsl6 | -
(reversible) (No8) | 4.6296e-05 prot_Q5F2C3 [cytosol] + pmet_MA-R02948_REV [endoplasmic reticulum] => AMP [endoplasmic reticulum] + pentadecanoyl-CoA [endoplasmic reticulum] + PPi [endoplasmic reticulum] | several | - | Meikin | -
(reversible) (No9) | 4.6296e-05 prot_O35488 [cytosol] + pmet_MA-R02948_REV [endoplasmic reticulum] => AMP [endoplasmic reticulum] + pentadecanoyl-CoA [endoplasmic reticulum] + PPi [endoplasmic reticulum] | several | - | Slc27a2 | -
(No2) | 4.6296e-05 prot_Q2XU92 [cytosol] + pmet_MA-R02948 [endoplasmic reticulum] => ATP [endoplasmic reticulum] + CoA [endoplasmic reticulum] + pentadecylic acid [endoplasmic reticulum] | several | - | Acsbg2 | -
(No3) | 4.6296e-05 prot_P41216 [cytosol] + pmet_MA-R02948 [endoplasmic reticulum] => ATP [endoplasmic reticulum] + CoA [endoplasmic reticulum] + pentadecylic acid [endoplasmic reticulum] | several | - | Acsl1 | -
(No4) | 4.6296e-05 prot_Q9CZW4 [cytosol] + pmet_MA-R02948 [endoplasmic reticulum] => ATP [endoplasmic reticulum] + CoA [endoplasmic reticulum] + pentadecylic acid [endoplasmic reticulum] | several | - | Acsl3 | -
(No5) | 4.6296e-05 prot_Q9QUJ7 [cytosol] + pmet_MA-R02948 [endoplasmic reticulum] => ATP [endoplasmic reticulum] + CoA [endoplasmic reticulum] + pentadecylic acid [endoplasmic reticulum] | several | - | Acsl4 | -
(No6) | 4.6296e-05 prot_Q8JZR0 [cytosol] + pmet_MA-R02948 [endoplasmic reticulum] => ATP [endoplasmic reticulum] + CoA [endoplasmic reticulum] + pentadecylic acid [endoplasmic reticulum] | several | - | Acsl5 | -
(No7) | 4.6296e-05 prot_Q91WC3 [cytosol] + pmet_MA-R02948 [endoplasmic reticulum] => ATP [endoplasmic reticulum] + CoA [endoplasmic reticulum] + pentadecylic acid [endoplasmic reticulum] | several | - | Acsl6 | -
(No8) | 4.6296e-05 prot_Q5F2C3 [cytosol] + pmet_MA-R02948 [endoplasmic reticulum] => ATP [endoplasmic reticulum] + CoA [endoplasmic reticulum] + pentadecylic acid [endoplasmic reticulum] | several | - | Meikin | -
(No9) | 4.6296e-05 prot_O35488 [cytosol] + pmet_MA-R02948 [endoplasmic reticulum] => ATP [endoplasmic reticulum] + CoA [endoplasmic reticulum] + pentadecylic acid [endoplasmic reticulum] | several | - | Slc27a2 | -
(arm) | AMP + palmitoyl-CoA + PPi => pmet_MA-R02949 | endoplasmic reticulum | - | Acsbg1 or Acsbg2 or Acsl1 or Acsl3 or Acsl4 or Acsl5 or Acsl6 or Meikin or Slc27a2 | -
(No1) | 4.6296e-05 prot_Q99PU5 [cytosol] + pmet_MA-R02949 [endoplasmic reticulum] => ATP [endoplasmic reticulum] + CoA [endoplasmic reticulum] + palmitate [endoplasmic reticulum] | several | - | Acsbg1 | -
(reversible) (arm) | ATP + CoA + palmitate => pmet_MA-R02949_REV | endoplasmic reticulum | - | Acsbg1 or Acsbg2 or Acsl1 or Acsl3 or Acsl4 or Acsl5 or Acsl6 or Meikin or Slc27a2 | -
(reversible) (No1) | 4.6296e-05 prot_Q99PU5 [cytosol] + pmet_MA-R02949_REV [endoplasmic reticulum] => AMP [endoplasmic reticulum] + palmitoyl-CoA [endoplasmic reticulum] + PPi [endoplasmic reticulum] | several | - | Acsbg1 | -
(reversible) (No2) | 4.6296e-05 prot_Q2XU92 [cytosol] + pmet_MA-R02949_REV [endoplasmic reticulum] => AMP [endoplasmic reticulum] + palmitoyl-CoA [endoplasmic reticulum] + PPi [endoplasmic reticulum] | several | - | Acsbg2 | -
(reversible) (No3) | 4.6296e-05 prot_P41216 [cytosol] + pmet_MA-R02949_REV [endoplasmic reticulum] => AMP [endoplasmic reticulum] + palmitoyl-CoA [endoplasmic reticulum] + PPi [endoplasmic reticulum] | several | - | Acsl1 | -
(reversible) (No4) | 4.6296e-05 prot_Q9CZW4 [cytosol] + pmet_MA-R02949_REV [endoplasmic reticulum] => AMP [endoplasmic reticulum] + palmitoyl-CoA [endoplasmic reticulum] + PPi [endoplasmic reticulum] | several | - | Acsl3 | -
(reversible) (No5) | 4.6296e-05 prot_Q9QUJ7 [cytosol] + pmet_MA-R02949_REV [endoplasmic reticulum] => AMP [endoplasmic reticulum] + palmitoyl-CoA [endoplasmic reticulum] + PPi [endoplasmic reticulum] | several | - | Acsl4 | -
(reversible) (No6) | 4.6296e-05 prot_Q8JZR0 [cytosol] + pmet_MA-R02949_REV [endoplasmic reticulum] => AMP [endoplasmic reticulum] + palmitoyl-CoA [endoplasmic reticulum] + PPi [endoplasmic reticulum] | several | - | Acsl5 | -
(reversible) (No7) | 4.6296e-05 prot_Q91WC3 [cytosol] + pmet_MA-R02949_REV [endoplasmic reticulum] => AMP [endoplasmic reticulum] + palmitoyl-CoA [endoplasmic reticulum] + PPi [endoplasmic reticulum] | several | - | Acsl6 | -